Cardiolipin Biosynthesis CL(18:0/18:0/16:0/18:2(9Z,12Z)) (SMP0289741)

Organism: Mus musculus
Category: Metabolite Pathway / Metabolic

Summary:
Cardiolipin (CL) is an important component of the inner mitochondrial membrane where it constitutes about 20% of the total lipid composition. It is essential for the optimal function of numerous enzymes that are involved in mitochondrial energy metabolism (Wikipedia). Cardiolipin biosynthesis occurs mainly in the mitochondria, but there also exists an alternative synthesis route for CDP-diacylglycerol that takes place in the endoplasmic reticulum. This second route may supplement this pathway. All membrane-localized enzymes are coloured dark green in the image. First, dihydroxyacetone phosphate (or glycerone phosphate) from glycolysis is used by the cytosolic enzyme glycerol-3-phosphate dehydrogenase [NAD(+)] to synthesize sn-glycerol 3-phosphate. Second, the mitochondrial outer membrane enzyme glycerol-3-phosphate acyltransferase esterifies an acyl-group to the sn-1 position of sn-glycerol 3-phosphate to form 1-acyl-sn-glycerol 3-phosphate (lysophosphatidic acid or LPA). Third, the enzyme 1-acyl-sn-glycerol-3-phosphate acyltransferase converts LPA into phosphatidic acid (PA or 1,2-diacyl-sn-glycerol 3-phosphate) by esterifying an acyl-group to the sn-2 position of the glycerol backbone. PA is then transferred to the inner mitochondrial membrane to continue cardiolipin synthesis. Fourth, magnesium-dependent phosphatidate cytidylyltransferase catalyzes the conversion of PA into CDP-diacylglycerol. Fifth, CDP-diacylglycerol--glycerol-3-phosphate 3-phosphatidyltransferase synthesizes phosphatidylglycerophosphate (PGP). Sixth, phosphatidylglycerophosphatase and protein-tyrosine phosphatase dephosphorylates PGP to form phosphatidylglycerol (PG). Last, cardiolipin synthase catalyzes the synthesis of cardiolipin by transferring a phosphatidyl group from a second CDP-diacylglycerol to PG. It requires a divalent metal cation cofactor.

References:
PMID 3027100, PMID 3755721, PMID 3015943, PMID 1721057, PMID 16682971, PMID 16141072